A KEGG organism pathway
Organism: Flavobacteriaceae bacterium 3519-10 (Prokaryotes > Bacteria > Bacteroidota > unclassified Flavobacteriaceae)
Derived from the reference map by orthology, which does not show that the pathway is active here.

Reactions:
* Chloroacetaldehyde => Chloroacetic acid. Chloroacetaldehyde + NAD+ + H2O <=> Chloroacetic acid + NADH + H+ (R05286, EC 1.2.1.3). Catalysed by aldehyde dehydrogenase (NAD+): FIC_00788, FIC_01836.
* trans-3-Chloroallyl aldehyde => trans-3-Chloroacrylic acid. trans-3-Chloroallyl aldehyde + H2O <=> trans-3-Chloroacrylic acid + 2 H+ (R05237, EC 1.2.1.3). Catalysed by aldehyde dehydrogenase (NAD+): FIC_00788, FIC_01836.
* cis-3-Chloroallyl aldehyde => cis-3-Chloroacrylic acid. cis-3-Chloroallyl aldehyde + H2O <=> cis-3-Chloroacrylic acid + 2 H+ (R05238, EC 1.2.1.3). Catalysed by aldehyde dehydrogenase (NAD+): FIC_00788, FIC_01836.

This pathway is Chloroalkane and chloroalkene degradation - Flavobacteriaceae bacterium 3519-10.
KEGG pathway fba00625
Class: Metabolism > Xenobiotics biodegradation and metabolism
